121 (SBRG/bigg_models): Cysteine Metabolism
Organism: an organism or community that the file does not name
14 reactions and 25 genes.

reaction | equation | compartment | EC | gene rule | PMID
Alanyl aminopeptidase (cys-gly) | Cys-Gly + H2O -> Glycine + L-Cysteine | cytosol | 3.4.11.1, 3.4.11.2, 3.4.11.23 | E2348C_0230 or E2348C_0925 or E2348C_4584 or E2348C_2806 | -
Cysteine Desulfhydrase | L-Cysteine + H2O -> Pyruvate + Ammonium + Hydrogen sulfide | cytosol | 4.4.1.1, 4.4.1.28, 4.4.1.8 | E2348C_4019 or E2348C_3294 | -
Cysteine synthase | O-Acetyl-L-serine + Hydrogen sulfide -> H+ + L-Cysteine + Acetate | cytosol | 2.5.1.47, 2.5.1.65 | E2348C_2600 or E2348C_2606 | -
D-cysteine desulfhydrase | H2O + D-Cysteine -> Hydrogen sulfide + Ammonium + Pyruvate | cytosol | 4.4.1.15 | E2348C_2037 | -
L-cysteine sulfinic acid desulfurase | 2 H+ + 3-Sulfino-L-alanine -> L-Alanine + sulfur dioxide | cytosol | 4.1.1.12, 4.4.1.1 | E2348C_3077 | -
3-mercaptopyruvate sulfurtransferase | Mercaptopyruvate + Hydrogen cyanide -> Thiocyanate + Pyruvate + H+ | cytosol | 2.8.1.2 | E2348C_2804 | -
Sulfate adenyltransferase | H2O + GTP + ATP + Sulfate -> GDP + Diphosphate + Adenosine 5'-phosphosulfate + Phosphate | cytosol | 2.7.7.4 | E2348C_3021 and E2348C_3022 | -
Adenylyl-sulfate kinase | ATP + Adenosine 5'-phosphosulfate -> 3'-Phosphoadenylyl sulfate + ADP + H+ | cytosol | 2.7.1.25 | E2348C_3020 | -
Phosphoadenylyl-sulfate reductase (thioredoxin) | 3'-Phosphoadenylyl sulfate + Reduced thioredoxin -> Adenosine 3',5'-bisphosphate + 2 H+ + Sulfite + Oxidized thioredoxin | cytosol | 1.8.4.8 | (E2348C_3025 and E2348C_2859) or (E2348C_3025 and E2348C_4081) | -
3',5'-bisphosphate nucleotidase | Adenosine 3',5'-bisphosphate + H2O -> AMP + Phosphate | cytosol | 3.1.3.7, 3.1.3.97 | E2348C_4545 | -
SULRi | 5 H+ + Sulfite + 3 NADPH -> Hydrogen sulfide + 3 NADP+ + 3 H2O | cytosol | - | E2348C_3026 and E2348C_3027 | -
Phosphoadenylyl-sulfate reductase (glutaredoxin) | 3'-Phosphoadenylyl sulfate + glutaredoxin (reduced) -> Adenosine 3',5'-bisphosphate + Sulfite + 2 H+ + glutaredoxin (oxidized) | cytosol | 1.8.4.8 | (E2348C_3025 and E2348C_0846) or (E2348C_3025 and E2348C_1154) or (E2348C_3025 and E2348C_1740) or (E2348C_3025 and E2348C_3859) | -
Serine O-acetyltransferase | L-Serine + Acetyl-CoA <-> CoA + O-Acetyl-L-serine | cytosol | 2.3.1.30 | E2348C_3856 | -
S-sulfo-L-cysteine sulfite lyase | 2 Reduced glutathione + S-Sulfo-L-cysteine -> H+ + L-Cysteine + Oxidized glutathione + Sulfite | cytosol | - | - | -